Fatty acid biosynthesis in an organism or community that the file does not name
Subsystem of GCF_964063445.1_Pediococcus_parvulus_IOEB-8801_protein_gapfilled_noO2_appliedMedium (Shinzen31/content), a genome-scale metabolic model of an organism or community that the file does not name. It holds 8 reactions and 5 genes.
The model file names no subsystems; reactions are grouped by the subsystem or pathway that their identifiers have in BiGG, VMH, KEGG or MetaCyc, so a group may be only a fragment of its pathway.

- Octanoyl-ACP + H2O -> octanoate + H+ + ACP in the cytosol. fatty-acyl-ACP hydrolase (EC 3.1.2.-, 3.1.2.14), encoded by WP_367370855.1.
- Acetyl-CoA + ACP <-> Acetyl-ACP + CoA in the cytosol. acetyl-CoA:[acyl-carrier-protein] S-acetyltransferase (EC 2.3.1.179, 2.3.1.180, 2.3.1.38), encoded by WP_057783534.1.
- H+ + Malonyl-CoA + ACP <-> CoA + Malonyl-acyl-carrierprotein- in the cytosol. Malonyl-CoA:[acyl-carrier-protein] S-malonyltransferase (EC 2.3.1.39, 2.3.1.85, 2.3.1.86), encoded by WP_057783534.1.
- Malonyl-acyl-carrierprotein- + Acetyl-CoA -> Acetoacetyl-ACP + CoA + CO2 in the cytosol. FabH (EC 2.3.1.180), encoded by WP_367365653.1.
- Decanoyl-ACP + H2O -> Decanoate + H+ + ACP in the cytosol. fatty-acyl-ACP hydrolase (EC 3.1.2.-, 3.1.2.14), encoded by WP_367370855.1.
- ATP + Acetyl-CoA + H2CO3 -> ADP + Phosphate + H+ + Malonyl-CoA in the cytosol. Acetyl-CoA:carbon-dioxide ligase (ADP-forming) (EC 6.4.1.2), encoded by WP_057784537.1 or WP_068806221.1.
- H2O + Dodecanoyl-ACP -> H+ + ddca + ACP in the cytosol. Dodecanoyl-[acyl-carrier-protein] hydrolase (EC 3.1.2.14, 3.1.2.21), encoded by WP_367370855.1.
- hexadecanoyl-acp + H2O -> Palmitate + ACP in the cytosol. Oleoyl-[acyl-carrier-protein] hydrolase (EC 2.3.1.85, 3.1.2.14), encoded by WP_367370855.1.

Genes: WP_057783534.1, WP_367370855.1, WP_367365653.1, WP_057784537.1, WP_068806221.1